Glyoxylate and Dicarboxylate Metabolism in Mus musculus
Subsystem of RAW264_7_withacetate_lactate (mabouelkheirdepauw/modelwithlactateandacetate), a genome-scale metabolic model of Mus musculus. It holds 10 reactions and 22 genes.

reaction | equation | compartment | EC | gene rule | PMID
GLXO1: Glyoxylate oxidase | Glyoxylate + H2O + Nicotinamide adenine dinucleotide → 2 H+ + Nicotinamide adenine dinucleotide - reduced + Oxalate | cytoplasm | - | (Ldha) or (Uevld) or (Ldhb and Ldha) or (Ldhd) or (Ldhal6b) or (Ldhb) or (S0001) or (Ldhc) or (Ldhd) or (Ldhc) | -
GLYCLTDy: Glycolate dehydrogenase (NADP) | Glyoxylate + H+ + Nicotinamide adenine dinucleotide phosphate - reduced → Glycolate + Nicotinamide adenine dinucleotide phosphate | cytoplasm | 1.1.1.79 | Grhpr | -
GLYCTO1p: (S)-2-hydroxy-acid oxidase | Glycolate + O2 → Glyoxylate + Hydrogen peroxide | peroxisome | 1.1.3.15 | (Hao2) or (Hao1) or (Hao2) | -
HPYRDC: Hydroxypyruvate decarboxylase | H+ + Hydroxypyruvate → CO2 + Glycolaldehyde | cytoplasm | 4.1.1.40 | - | -
FBA4: D-Fructose 1-phosphate D-glyceraldehyde-3-phosphate-lyase | D-Xylulose 1-phosphate ⇌ Dihydroxyacetone phosphate + Glycolaldehyde | cytoplasm | 4.1.2.19 | (Aldoa) or (Aldob) or (Aldoa) or (Aldoc) or (Aldoa) | -
GCALDD: Glycolaldehyde dehydrogenase | Glycolaldehyde + H2O + Nicotinamide adenine dinucleotide → Glycolate + 2 H+ + Nicotinamide adenine dinucleotide - reduced | cytoplasm | 1.2.1.21 | (Aldh3a1) or (Aldh9a1) or (Aldh1a2) or (Aldh3a2) or (S0001) or (Aldh1a2) or (Aldh3b1) or (Aldh1a1) or (Aldh1a2) or (Aldh7a1) or (Aldh1a3) | -
HPYRR2x: Hydroxypyruvate reductase (NADH) | H+ + Hydroxypyruvate + Nicotinamide adenine dinucleotide - reduced → (S)-Glycerate + Nicotinamide adenine dinucleotide | cytoplasm | - | (Ldhc) or (Ldhd) or (Ldhb) or (S0001) or (Ldhb and Ldha) or (Ldhal6b) or (Ldha) or (Ldhd) or (Ldhc) | -
HPYRRy: Hydroxypyruvate reductase (NADPH) | H+ + Hydroxypyruvate + Nicotinamide adenine dinucleotide phosphate - reduced → (R)-Glycerate + Nicotinamide adenine dinucleotide phosphate | cytoplasm | 1.1.1, 1.1.1.79, 1.1.1.81 | Grhpr | -
GLYCK2: Glycerate kinase | ATP + (R)-Glycerate → D-Glycerate 2-phosphate + ADP + H+ | cytoplasm | 2.7.1.165, 2.7.1.31 | - | -
KHK2: Ketohexokinase (D-xylulose) | ATP + D-Xylulose → ADP + H+ + D-Xylulose 1-phosphate | cytoplasm | - | (Khk) or (Khk) | -